GFM_MEintmetabat1363_SEED_model (celawson87/reverseEcology): Glycerolipid metabolism
Organism: an organism or community that the file does not name
3 reactions and 7 genes.
The model file names no subsystems; reactions are grouped by the subsystem or pathway that their identifiers have in BiGG, VMH, KEGG or MetaCyc, so a group may be only a fragment of its pathway.

1. Glycerol:NAD+ oxidoreductase, EC 1.1.1.1
   NAD + Glycerol <=> H+ + NADH + D-Glyceraldehyde  (cytosol_0)
   Genes: kb|g.236098.CDS.779

2. D-Glyceraldehyde:NAD+ oxidoreductase, EC 1.2.1.3
   H2O + NAD + D-Glyceraldehyde => 2 H+ + NADH + Glycerate  (cytosol_0)
   Genes: kb|g.236098.CDS.73 or kb|g.236098.CDS.359 or kb|g.236098.CDS.72 or kb|g.236098.CDS.64 or kb|g.236098.CDS.63

3. ATP:glycerol 3-phosphotransferase, EC 2.7.1.30
   ATP + Glycerol <=> Glycerol-3-phosphate + ADP  (cytosol_0)
   Genes: kb|g.236098.CDS.271

Genes: kb|g.236098.CDS.779, kb|g.236098.CDS.271, kb|g.236098.CDS.73, kb|g.236098.CDS.359, kb|g.236098.CDS.72, kb|g.236098.CDS.64, kb|g.236098.CDS.63